One subsystem of GCA_000026225.1 (dienerlab/2026_strain_course), a genome-scale metabolic model of an organism or community that the file does not name: 6 reactions and 3 genes.

reaction | equation | compartment | EC | gene rule | PMID
D-glucose-6-phosphate:NADP+ 1-oxidoreductase | NADP + D-glucose-6-phosphate <=> H+ + NADPH + 6-phospho-D-glucono-1-5-lactone | cytosol | 1.1.1.49 | CU928158_2_1139 | -
6-Phospho-D-glucono-1,5-lactone lactonohydrolase | H2O + 6-phospho-D-glucono-1-5-lactone => H+ + 6-Phospho-D-gluconate | cytosol | 3.1.1.31 | CU928158_2_2225 | -
6-Phospho-D-gluconate:NADP+ 2-oxidoreductase (decarboxylating) | NADP + 6-Phospho-D-gluconate => CO2 + NADPH + D-Ribulose5-phosphate | cytosol | 1.1.1.44 | CU928158_2_2002 | -
rxn11040 | NAD + 6-Phospho-D-gluconate => CO2 + NADH + D-Ribulose5-phosphate | cytosol | 1.1.1.44 | CU928158_2_2002 | -
beta-D-Glucose-6-phosphate:NADP+ 1-oxoreductase | NADP + beta-D-Glucose 6-phosphate <=> H+ + NADPH + 6-phospho-D-glucono-1-5-lactone | cytosol | 1.1.1.49 | CU928158_2_1139 | -
D-glucose-6-phosphate:NADP+ 1-oxidoreductase | NADP + 6-O-phosphonato-alpha-D-glucopyranose <=> H+ + NADPH + 6-phospho-D-glucono-1-5-lactone | cytosol | 1.1.1.49 | CU928158_2_1139 | -

Subsystem: pentose phosphate pathway (oxidative branch) I